One subsystem of Path2Models BMID000000141323, a genome-scale metabolic model of Streptococcus pasteurianus (strain ATCC 43144 / JCM 5346 / CDC 1723-81): 23 reactions and 32 genes.
The model assigns no subsystems; reactions are grouped by the KEGG pathway of their KEGG reaction, so a group may be only a fragment of its pathway. Arrows are two-way because the pipeline did not curate directions.

- D-fructofuranose 1,6-bisphosphate(4-) <=> D-glyceraldehyde 3-phosphate + glycerone phosphate in the intracellular. D-fructose-1,6-bisphosphate D-glyceraldehyde-3-phosphate-lyase (glycerone-phosphate-forming) (EC 4.1.2.13), encoded by SGPB_0248 or MetaCyc_GJYA_292_MONOMER.
- pyruvate + D-glyceraldehyde 3-phosphate <=> 2-dehydro-3-deoxy-6-phosphonato-D-gluconate(3-) in the intracellular. 2-dehydro-3-deoxy-D-gluconate-6-phosphate D-glyceraldehyde-3-phosphate-lyase (EC 4.1.2.-, 4.1.2.14), encoded by SGPB_0960 or SGPB_1908.
- H(+) + 2-dehydro-3-deoxy-6-phosphonato-D-gluconate(3-) + ADP <=> ATP + 2-dehydro-3-deoxy-D-gluconate in the intracellular. ATP:2-dehydro-3-deoxy-D-gluconate 6-phosphotransferase (EC 2.7.1.45), encoded by SGPB_0963 or MetaCyc_GJYA_1030_MONOMER.
- D-glyceraldehyde 3-phosphate + acetaldehyde <=> 2-deoxy-D-ribofuranose 5-phosphate(2-) in the intracellular. 2-deoxy-D-ribose-5-phosphate acetaldehyde-lyase (D-glyceraldehyde-3-phosphate-forming) (EC 4.1.2.4), encoded by SGPB_0996 or MetaCyc_GJYA_1063_MONOMER.
- 2-deoxy-alpha-D-ribose 1-phosphate(2-) <=> 2-deoxy-D-ribofuranose 5-phosphate(2-) in the intracellular. 2-deoxy-D-ribose 1-phosphate 1,5-phosphomutase (EC 5.4.2.7), encoded by SGPB_0802 or MetaCyc_GJYA_865_MONOMER.
- sedoheptulose 7-phosphate(2-) + D-glyceraldehyde 3-phosphate <=> D-xylulose 5-phosphate(2-) + D-ribose 5-phosphate in the intracellular. Sedoheptulose-7-phosphate:D-glyceraldehyde-3-phosphate glycolaldehyde transferase (EC 2.2.1.1), encoded by SGPB_0360 or SGPB_1904 or MetaCyc_GJYA_411_MONOMER or MetaCyc_GJYA_1976_MONOMER.
- H(+) + AMP + 5-phosphoribosyl diphosphate <=> ATP + D-ribose 5-phosphate in the intracellular. ATP:D-ribose-5-phosphate diphosphotransferase (EC 2.7.6.1), encoded by SGPB_0022 or SGPB_0874 or MetaCyc_GJYA_43_MONOMER or MetaCyc_GJYA_941_MONOMER.
- alpha-D-ribose 1-phosphate(2-) <=> D-ribose 5-phosphate in the intracellular. D-Ribose 1,5-phosphomutase (EC 5.4.2.2, 5.4.2.7), encoded by SGPB_0802 or SGPB_0982 or MetaCyc_GJYA_865_MONOMER.
- D-ribulose 5-phosphate(2-) <=> D-ribose 5-phosphate in the intracellular. D-ribose-5-phosphate aldose-ketose-isomerase (EC 5.3.1.20, 5.3.1.6), encoded by SGPB_0801 or MetaCyc_GJYA_864_MONOMER.
- D-xylulose 5-phosphate(2-) <=> D-ribulose 5-phosphate(2-) in the intracellular. D-Ribulose-5-phosphate 3-epimerase (EC 5.1.3.1), encoded by SGPB_1831 or MetaCyc_GJYA_1901_MONOMER.
- CO(2) + D-ribulose 5-phosphate(2-) + NADPH <=> 6-phosphonatooxy-D-gluconate + NADP(+) in the intracellular. 6-phospho-D-gluconate:NADP+ 2-oxidoreductase (decarboxylating) (EC 1.1.1.-, 1.1.1.44), no gene assigned.
- H2O + 6-O-phosphono-D-glucono-1,5-lactone <=> H(+) + 6-phosphonatooxy-D-gluconate in the intracellular. 6-Phospho-D-glucono-1,5-lactone lactonohydrolase (EC 3.1.1.31), no gene assigned.
- H(+) + 2-dehydro-D-gluconate + NADPH <=> D-gluconate + NADP(+) in the intracellular. D-gluconate:NADP+ 2-oxidoreductase (EC 1.1.1.215), no gene assigned.
- H2O + NADP(+) + D-glyceraldehyde 3-phosphate <=> 2 H(+) + 3-phospho-D-glycerate + NADPH in the intracellular. D-glyceraldehyde 3-phosphate:NADP+ oxidoreductase (EC 1.2.1.9), encoded by MetaCyc_GJYA_687_MONOMER.
- H(+) + 6-O-phosphono-D-glucono-1,5-lactone + NADPH <=> NADP(+) + beta-D-glucose 6-phosphate(2-) in the intracellular. D-glucose-6-phosphate:NADP+ 1-oxidoreductase (EC 1.1.1.49), no gene assigned.
- alpha-D-glucose 6-phosphate(2-) <=> beta-D-glucose 6-phosphate(2-) in the intracellular. alpha-D-Glucose 6-phosphate ketol-isomerase (EC 5.1.3.15, 5.3.1.9), encoded by SGPB_1891.
- D-xylulose 5-phosphate(2-) + D-erythrose 4-phosphate(2-) <=> D-glyceraldehyde 3-phosphate + beta-D-fructofuranose 6-phosphate(2-) in the intracellular. D-Fructose 6-phosphate:D-glyceraldehyde-3-phosphate glycolaldehyde transferase (EC 2.2.1.1), encoded by SGPB_0360 or SGPB_1904 or MetaCyc_GJYA_411_MONOMER or MetaCyc_GJYA_1976_MONOMER.
- D-erythrose 4-phosphate(2-) + beta-D-fructofuranose 6-phosphate(2-) <=> sedoheptulose 7-phosphate(2-) + D-glyceraldehyde 3-phosphate in the intracellular. sedoheptulose-7-phosphate:D-glyceraldehyde-3-phosphate glyceronetransferase (EC 2.2.1.2), encoded by SGPB_0359 or MetaCyc_GJYA_410_MONOMER or MetaCyc_GJYA_1977_MONOMER.
- H2O + acetyl phosphate(2-) + D-glyceraldehyde 3-phosphate <=> D-xylulose 5-phosphate(2-) + phosphate in the intracellular. D-Xylulose 5-phosphate D-glyceraldehyde-3-phosphate-lyase (adding phosphate; acetyl-phosphate-forming) (EC 4.1.2.22, 4.1.2.9), no gene assigned.
- H(+) + D-fructofuranose 1,6-bisphosphate(4-) + ADP <=> ATP + beta-D-fructofuranose 6-phosphate(2-) in the intracellular. ATP:D-fructose-6-phosphate 1-phosphotransferase (EC 2.7.1.11), encoded by SGPB_0854 or MetaCyc_GJYA_921_MONOMER.
- beta-D-fructofuranose 6-phosphate(2-) <=> alpha-D-glucose 6-phosphate(2-) in the intracellular. alpha-D-Glucose 6-phosphate ketol-isomerase (EC 5.3.1.9), encoded by SGPB_1891 or MetaCyc_GJYA_1963_MONOMER.
- H2O + D-fructofuranose 1,6-bisphosphate(4-) <=> beta-D-fructofuranose 6-phosphate(2-) + phosphate in the intracellular. D-Fructose-1,6-bisphosphate 1-phosphohydrolase (EC 3.1.3.11), encoded by SGPB_0854 or MetaCyc_GJYA_242_MONOMER.
- H(+) + AMP + D-fructofuranose 1,6-bisphosphate(4-) <=> ADP + beta-D-fructofuranose 6-phosphate(2-) in the intracellular. ADP:D-fructose-6-phosphate 1-phosphotransferase (EC 2.7.1.146), encoded by SGPB_0854.

Subsystem: Pentose phosphate pathway